Stanieria-Cyanosphaera (paromita98/RECONSTRUCTION-OF-GENOME-SCALE-METABOLIC-MODEL): poly(ribitol phosphate) wall teichoic acid biosynthesis I (B. subtilis)
Organism: Stanieria cyanosphaera
4 reactions and 8 genes.

1. ATP phosphohydrolase (protein-secreting), EC 7.1.2.2, 3.6.3.14
   H2O + ATP => Phosphate + H+ + ADP  (cytosol)
   Genes: NC_019748_1_3659313_3657898 or NC_019748_1_125897_126688 or NC_019748_1_1510706_1512169 or NC_019748_1_2039698_2038235 or NC_019748_1_2437356_2436187 or NC_019748_1_357924_359420 or NC_019748_1_871704_873170

2. UDP-N-acetyl-D-glucosamine 2-epimerase, EC 5.1.3.14
   H2O + UDP-N-acetylglucosamine => UDP + N-Acetyl-D-mannosamine  (cytosol)
   Genes: NC_019748_1_3151327_3152409

3. UDP-N-acetyl-D-glucosamine 2-epimerase, EC 5.1.3.14
   UDP-N-acetylglucosamine <=> UDP-N-acetyl-D-mannosamine  (cytosol)
   Genes: NC_019748_1_3151327_3152409

4. N-acetyl-D-mannosamine N-acetylmannosaminohydrolase, EC 5.1.3.14
   H2O + UDP-N-acetyl-D-mannosamine => UDP + N-Acetyl-D-mannosamine  (cytosol)
   Genes: NC_019748_1_3151327_3152409

Genes: NC_019748_1_3659313_3657898, NC_019748_1_125897_126688, NC_019748_1_1510706_1512169, NC_019748_1_2039698_2038235, NC_019748_1_2437356_2436187, NC_019748_1_357924_359420, NC_019748_1_871704_873170, NC_019748_1_3151327_3152409